Cardiolipin Biosynthesis CL(16:1(9Z)/18:1(9Z)/22:6(4Z,7Z,10Z,13Z,16Z,19Z)/18:1(11Z)) (SMP0093201, PW094222)

Organism: Rattus norvegicus
Category: Metabolic

Description:
Cardiolipin (CL) is an important component of the inner mitochondrial membrane where it constitutes about 20% of the total lipid composition. It is essential for the optimal function of numerous enzymes that are involved in mitochondrial energy metabolism (Wikipedia). Cardiolipin biosynthesis occurs mainly in the mitochondria, but there also exists an alternative synthesis route for CDP-diacylglycerol that takes place in the endoplasmic reticulum. This second route may supplement this pathway. All membrane-localized enzymes are coloured dark green in the image. First, dihydroxyacetone phosphate (or glycerone phosphate) from glycolysis is used by the cytosolic enzyme glycerol-3-phosphate dehydrogenase [NAD(+)] to synthesize sn-glycerol 3-phosphate. Second, the mitochondrial outer membrane enzyme glycerol-3-phosphate acyltransferase esterifies an acyl-group to the sn-1 position of sn-glycerol 3-phosphate to form 1-acyl-sn-glycerol 3-phosphate (lysophosphatidic acid or LPA). Third, the enzyme 1-acyl-sn-glycerol-3-phosphate acyltransferase converts LPA into phosphatidic acid (PA or 1,2-diacyl-sn-glycerol 3-phosphate) by esterifying an acyl-group to the sn-2 position of the glycerol backbone. PA is then transferred to the inner mitochondrial membrane to continue cardiolipin synthesis. Fourth, magnesium-dependent phosphatidate cytidylyltransferase catalyzes the conversion of PA into CDP-diacylglycerol. Fifth, CDP-diacylglycerol--glycerol-3-phosphate 3-phosphatidyltransferase synthesizes phosphatidylglycerophosphate (PGP). Sixth, phosphatidylglycerophosphatase and protein-tyrosine phosphatase dephosphorylates PGP to form phosphatidylglycerol (PG). Last, cardiolipin synthase catalyzes the synthesis of cardiolipin by transferring a phosphatidyl group from a second CDP-diacylglycerol to PG. It requires a divalent metal cation cofactor.

Reactions and transport:
1. NADH + Dihydroxyacetone phosphate + Hydrogen Ion => NAD + Glycerol 3-phosphate; enzyme: Glycerol-3-phosphate dehydrogenase [NAD(+)], cytoplasmic (Gpd1l)
2. Palmitoleyl-CoA + Glycerol 3-phosphate => Coenzyme A + LPA(16:1(9Z)/0:0); enzyme: Glycerol-3-phosphate acyltransferase 2, mitochondrial (Gpat2)
3. LPA(16:1(9Z)/0:0) + Oleoyl-CoA => Coenzyme A + PA(16:1(9Z)/18:1(9Z)); enzyme: 1-acylglycerol-3-phosphate O-acyltransferase 1
4. Transport: PA(16:1(9Z)/18:1(9Z)) [Mitochondrial Outer Membrane] => PA(16:1(9Z)/18:1(9Z)) [Mitochondrial Inner Membrane]
5. PA(16:1(9Z)/18:1(9Z)) + Cytidine triphosphate => Pyrophosphate + CDP-DG(16:1(9Z)/18:1(9Z)); enzyme: Phosphatidate cytidylyltransferase (Cds2); EC 2.7.7.41
6. Glycerol 3-phosphate + CDP-DG(16:1(9Z)/18:1(9Z)) => Cytidine monophosphate + PGP(16:1(9Z)/18:1(9Z)); enzyme: CDP-diacylglycerol--glycerol-3-phosphate 3-phosphatidyltransferase (Pgs1); EC 2.7.8.5
7. Water + PGP(16:1(9Z)/18:1(9Z)) => PG(16:1(9Z)/18:1(9Z)) + Phosphate; enzyme: Phosphatidylglycerophosphatase and protein-tyrosine phosphatase 1 (Ptpmt1)
8. CDP-DG(22:6(4Z,7Z,10Z,13Z,16Z,19Z)/18:1(11Z)) + PG(16:1(9Z)/18:1(9Z)) => Cytidine monophosphate + CL(16:1(9Z)/18:1(9Z)/22:6(4Z,7Z,10Z,13Z,16Z,19Z)/18:1(11Z)); enzyme: Cardiolipin synthase (CMP-forming) (Crls1)

Linked pathways:
Glycolysis via Dihydroxyacetone phosphate

Proteins:
Phosphatidate cytidylyltransferase (Cds2, G3V8W2); Phosphatidylglycerophosphatase and protein-tyrosine phosphatase 1 (Ptpmt1, G3V7B6); CDP-diacylglycerol--glycerol-3-phosphate 3-phosphatidyltransferase (Pgs1, D4A5W8); Cardiolipin synthase (CMP-forming) (Crls1, Q5U2V5); Glycerol-3-phosphate dehydrogenase [NAD(+)] (Gpd1l, D3ZAP9); Glycerol-3-phosphate acyltransferase 2, mitochondrial (Gpat2, D3ZI76); 1-acylglycerol-3-phosphate O-acyltransferase 1

Metabolites:
CDP-DG(16:1(9Z)/18:1(9Z)); CDP-DG(22:6(4Z,7Z,10Z,13Z,16Z,19Z)/18:1(11Z)); CL(16:1(9Z)/18:1(9Z)/22:6(4Z,7Z,10Z,13Z,16Z,19Z)/18:1(11Z)); Coenzyme A; Cytidine monophosphate; Cytidine triphosphate; Dihydroxyacetone phosphate; Glycerol 3-phosphate; Hydrogen Ion; LPA(16:1(9Z)/0:0); NAD; NADH; Oleoyl-CoA; PA(16:1(9Z)/18:1(9Z)); PG(16:1(9Z)/18:1(9Z)); PGP(16:1(9Z)/18:1(9Z)); Palmitoleyl-CoA; Phosphate; Pyrophosphate; Water